# Cardiolipin Biosynthesis CL(16:0/18:2(9Z,12Z)/18:2(9Z,11Z)/18:2(9Z,11Z)) (SMP0206561)

Organism: Homo sapiens
Category: Metabolite Pathway / Metabolic

## Summary
Cardiolipin (CL) is an important component of the inner mitochondrial membrane where it constitutes about 20% of the total lipid composition. It is essential for the optimal function of numerous enzymes that are involved in mitochondrial energy metabolism (Wikipedia). Cardiolipin biosynthesis occurs mainly in the mitochondria, but there also exists an alternative synthesis route for CDP-diacylglycerol that takes place in the endoplasmic reticulum. This second route may supplement this pathway. All membrane-localized enzymes are coloured dark green in the image. First, dihydroxyacetone phosphate (or glycerone phosphate) from glycolysis is used by the cytosolic enzyme glycerol-3-phosphate dehydrogenase [NAD(+)] to synthesize sn-glycerol 3-phosphate. Second, the mitochondrial outer membrane enzyme glycerol-3-phosphate acyltransferase esterifies an acyl-group to the sn-1 position of sn-glycerol 3-phosphate to form 1-acyl-sn-glycerol 3-phosphate (lysophosphatidic acid or LPA). Third, the enzyme 1-acyl-sn-glycerol-3-phosphate acyltransferase converts LPA into phosphatidic acid (PA or 1,2-diacyl-sn-glycerol 3-phosphate) by esterifying an acyl-group to the sn-2 position of the glycerol backbone. PA is then transferred to the inner mitochondrial membrane to continue cardiolipin synthesis. Fourth, magnesium-dependent phosphatidate cytidylyltransferase catalyzes the conversion of PA into CDP-diacylglycerol. Fifth, CDP-diacylglycerol--glycerol-3-phosphate 3-phosphatidyltransferase synthesizes phosphatidylglycerophosphate (PGP). Sixth, phosphatidylglycerophosphatase and protein-tyrosine phosphatase dephosphorylates PGP to form phosphatidylglycerol (PG). Last, cardiolipin synthase catalyzes the synthesis of cardiolipin by transferring a phosphatidyl group from a second CDP-diacylglycerol to PG. It requires a divalent metal cation cofactor.

## Reactions among these elements
1. Dihydroxyacetone phosphate + NADH => Glycerol 3-phosphate + NAD; enzyme: Glycerol-3-phosphate dehydrogenase [NAD(+)], cytoplasmic (GPD1)
2. LysoPA(16:0/0:0) + Linoleoyl-CoA => PA(16:0/18:2(9Z,12Z)) + Coenzyme A; enzyme: 1-Acyl-sn-glycerol-3-phosphate acyltransferase epsilon (AGPAT5)
3. Cytidine triphosphate + PA(16:0/18:2(9Z,12Z)) => Pyrophosphate + CDP-DG(16:0/18:2(9Z,12Z)); enzyme: Phosphatidate cytidylyltransferase 2 (CDS2)
4. CDP-DG(16:0/18:2(9Z,12Z)) + Glycerol 3-phosphate => PGP(16:0/18:2(9Z,12Z)) + Cytidine monophosphate; enzyme: CDP-diacylglycerol--glycerol-3-phosphate 3-phosphatidyltransferase, mitochondrial (PGS1)

## Proteins
Glycerol-3-phosphate dehydrogenase [NAD(+)], cytoplasmic (GPD1, P21695); 1-Acyl-sn-glycerol-3-phosphate acyltransferase epsilon (AGPAT5, Q9NUQ2); Phosphatidate cytidylyltransferase 2 (CDS2, O95674); CDP-diacylglycerol--glycerol-3-phosphate 3-phosphatidyltransferase, mitochondrial (PGS1, Q32NB8); Phosphatidylglycerophosphatase and protein-tyrosine phosphatase 1 (PTPMT1, Q8WUK0); Cardiolipin synthase (CRLS1, Q9UJA2); Glycerol-3-phosphate acyltransferase

## Genes in the diagram
GPAM

## Metabolites
CDP-DG(16:0/18:2(9Z,12Z)); CDP-DG(18:2(9Z,11Z)/18:2(9Z,11Z)); Coenzyme A; Cytidine monophosphate; Cytidine triphosphate; Dihydroxyacetone phosphate; Glycerol 3-phosphate; Hydrogen Ion; Linoleoyl-CoA; LysoPA(16:0/0:0); NAD; NADH; PA(16:0/18:2(9Z,12Z)); PG(16:0/16:0); PGP(16:0/18:2(9Z,12Z)); Phosphate; Pyrophosphate; Water

## References
PMID 16678169, PMID 21173190, PMID 22409430, PMID 18238778, PMID 24549054, PMID 7772607, PMID 14702039, PMID 17974005